One subsystem of ec042 (PaulineGHG/aucomana), a genome-scale metabolic model of an organism or community that the file does not name: 5 reactions and 8 genes.

reaction | equation | compartment | EC | gene rule | PMID
3-phenylpropionate dioxygenase | 3-phenylpropanoate + NADH + dioxygen + H+ -> 3-(5,6-dihydroxycyclohexa-1,3-dien-1-yl)propanoate + NAD+ | cytosol | - | (EC042_2742) or (EC042_2743) or (EC042_2744) or (EC042_2746) | -
2,3-dihydroxy-2,3-dihydro-phenylpropionate dehydrogenase | 3-(5,6-dihydroxycyclohexa-1,3-dien-1-yl)propanoate + NAD+ -> H+ + 3-(2,3-dihydroxyphenyl)propanoate + NADH | cytosol | - | EC042_2745 | -
2,3-dihydroxyphenylpropionate 1,2-dioxygenase (ec 1.13.11.-) | 3-(2,3-dihydroxyphenyl)propanoate + dioxygen -> (2Z,4E)-2-hydroxy-6-oxonona-2,4-diene-1,9-dioate + H+ | cytosol | - | EC042_0385 | -
2-hydroxy-6-ketonona-2,4-dienedioic acid hydrolase | (2Z,4E)-2-hydroxy-6-oxonona-2,4-diene-1,9-dioate + H2O -> H+ + (2Z)-2-hydroxypenta-2,4-dienoate + succinate | cytosol | - | EC042_0386 | -
3-(3-hydroxy-phenyl)propionate hydroxylase | H+ + 3-(3-hydroxyphenyl)propanoate + NADH + dioxygen -> 3-(2,3-dihydroxyphenyl)propanoate + H2O + NAD+ | cytosol | - | EC042_0384 | -

Subsystem: 3-phenylpropanoate and 3-(3-hydroxyphenyl)propanoate degradation to 2-hydroxypentadienoate